# De Novo Triacylglycerol Biosynthesis TG(22:0/18:0/20:3(8Z,11Z,14Z)) (SMP0036141, PW037043)

Organism: Homo sapiens
Category: Metabolic

## Steps
1. NADH + Dihydroxyacetone phosphate + Hydrogen Ion => NAD + Glycerol 3-phosphate; catalysed by Glycerol-3-phosphate dehydrogenase [NAD(+)], cytoplasmic (GPD1)
2. Docosanoyl-CoA + Glycerol 3-phosphate => Coenzyme A + LPA(22:0/0:0); catalysed by Glycerol-3-phosphate acyltransferase 1, mitochondrial (GPAM)
3. Stearoyl-CoA + LPA(22:0/0:0) => Coenzyme A + PA(22:0/18:0); catalysed by 1-acyl-sn-glycerol-3-phosphate acyltransferase alpha (AGPAT1)
4. Water + PA(22:0/18:0) => DG(22:0/18:0/0:0) + Phosphate; catalysed by Phosphatidate phosphatase LPIN1 (LPIN1)
5. Dihomo-gamma-Linolenoyl-CoA + DG(22:0/18:0/0:0) => Coenzyme A + TG(22:0/18:0/20:3(8Z,11Z,14Z)); catalysed by Diacylglycerol O-acyltransferase 1 (DGAT1)

## Linked pathways
Glycolysis via Dihydroxyacetone phosphate

## Proteins
Glycerol-3-phosphate acyltransferase 1, mitochondrial (GPAM, Q9HCL2); Glycerol-3-phosphate dehydrogenase [NAD(+)], cytoplasmic (GPD1, P21695); 1-acyl-sn-glycerol-3-phosphate acyltransferase alpha (AGPAT1, Q99943); Diacylglycerol O-acyltransferase 1 (DGAT1, O75907); Phosphatidate phosphatase LPIN1 (LPIN1, Q14693)

## Metabolites
Coenzyme A; DG(22:0/18:0/0:0); Dihomo-gamma-Linolenoyl-CoA; Dihydroxyacetone phosphate; Docosanoyl-CoA; Glycerol 3-phosphate; Hydrogen Ion; LPA(22:0/0:0); NAD; NADH; PA(22:0/18:0); Phosphate; Stearoyl-CoA; TG(22:0/18:0/20:3(8Z,11Z,14Z)); Water

## Summary
A triglyceride (TG, triacylglycerol, TAG, or triacylglyceride) is an ester derived from glycerol and three fatty acids. Triglycerides are the main constituents of body fat in humans and other animals, as well as vegetable fat. They are also present in the blood to enable the bidirectional transference of adipose fat and blood glucose from the liver, and are a major component of human skin oils. (Wikipedia) De novo biosynthesis of triglycerides is also known as the phosphatidic acid pathway, and it is mainly associated with the liver and adipose tissue. All membrane-localized enzymes are coloured dark green in the image. First, dihydroxyacetone phosphate (or glycerone phosphate) from glycolysis is used by the cytosolic enzyme glycerol-3-phosphate dehydrogenase [NAD(+)] to synthesize sn-glycerol 3-phosphate. Second, the mitochondrial outer membrane enzyme glycerol-3-phosphate acyltransferase esterifies an acyl-group to the sn-1 position of sn-glycerol 3-phosphate to form 1-acyl-sn-glycerol 3-phosphate (lysophosphatidic acid or LPA). The next three steps are localized to the endoplasmic reticulum membrane. The enzyme 1-acyl-sn-glycerol-3-phosphate acyltransferase converts LPA into phosphatidic acid (1,2-diacyl-sn-glycerol 3-phosphate) by esterifying an acyl-group to the sn-2 position of the glycerol backbone. Next, magnesium-dependent phosphatidate phosphatase catalyzes the conversion of phosphatidic acid into diacylglycerol. Last, the enzyme diacylglycerol O-acyltransferase synthesizes triacylglycerol from diacylglycerol and a fatty acyl-CoA.

## References
PMID 18238778, PMID 21873652, PMID 16214399, PMID 8944226, PMID 24549054, PMID 7772607, PMID 14702039, PMID 17974005